One subsystem of BiGG (Jingyi-Cai/OptME), a genome-scale metabolic model of an organism or community that the file does not name: 17 reactions.
The model file names no subsystems; reactions are grouped by the subsystem or pathway that their identifiers have in BiGG, VMH, KEGG or MetaCyc, so a group may be only a fragment of its pathway.

1. Acid phosphatase  extracellular  secreted, EC 3.1.3.102, 3.1.3.2
   FMN + H2O -> Phosphate + Riboflavin  (extracellular space)

2. GTP cyclohydrolase II
   GTP + 3 H2O -> 2 5 Diamino 6 hydroxy 4 5 phosphoribosylamino pyrimidine + Formate + 2 H+ + Diphosphate  (cytosol)

3. Diaminohydroxyphosphoribosylaminopyrimidine deaminase
   2 5 Diamino 6 hydroxy 4 5 phosphoribosylamino pyrimidine + H2O + H+ -> 5-Amino-6-(5'-phosphoribosylamino)uracil + Ammonium  (cytosol)

4. 2 5 diamino 6 ribosylamino 4 3H  pyrimidinone 5  phosphate reductase  nadph
   2 5 Diamino 6 hydroxy 4 5 phosphoribosylamino pyrimidine + H+ + NADPH -> 2 5 diamino 6 ribitylamino 4 3H pyrimidinone 5 phosphate + NADP+  (cytosol)

5. 2 5 diamino 6 ribitylamino 4 3H  pyrimidinone 5  phosphate deaminase
   2 5 diamino 6 ribitylamino 4 3H pyrimidinone 5 phosphate + H2O + H+ -> 5-Amino-6-(5'-phosphoribitylamino)uracil + Ammonium  (cytosol)

6. Riboflavin kinase  mitochondrial, EC 2.7.1.26
   ATP + Riboflavin -> ADP + FMN + H+  (mitochondrion)

7. FMN adenylyltransferase, EC 2.7.7.2
   ATP + FMN + H+ -> FAD + Diphosphate  (mitochondrion)

8. FAD diphosphatase, EC 3.6.1.18, 3.6.1.9
   FAD + H2O -> AMP + FMN + 2 H+  (cytosol)

9. Acid phosphatase (FMN), EC 3.1.3.102, 3.1.3.2
   FMN + H2O -> Phosphate + Riboflavin  (cytosol)

10. Dimethylbenzimidazole-riboflavin conversion
   5,6-Dimethylbenzimidazole + H2O + Ammonium + Nicotinate D-ribonucleotide + 3 O2 -> 3 Formate + 5 H+ + Phosphate + Riboflavin  (cytosol)

11. GTP 7,8-8,9-dihydrolase (diphosphate-forming)
   GTP + 3 H2O -> 2 5 Diamino 6 hydroxy 4 5 phosphoribosylamino pyrimidine + Formate + 2 H+ + Diphosphate  (chloroplast)

12. 2,5-Diamino-6-hydroxy-4-(5-phosphoribosylamino)-pyrimidine 2-aminohydrolase
   2 5 Diamino 6 hydroxy 4 5 phosphoribosylamino pyrimidine + H2O -> 5-Amino-6-(5'-phosphoribosylamino)uracil + Ammonium  (chloroplast)

13. 5-amino-6-(5-phosphoribitylamino)uracil:NADP+ 1'-oxidoreductase, EC 1.1.1.193
   5-Amino-6-(5'-phosphoribosylamino)uracil + H+ + NADPH -> 5-Amino-6-(5'-phosphoribitylamino)uracil + NADP+  (chloroplast)

14. 5-Amino-6-(1-D-ribitylamino)uracil synthase, EC 3.1.3.-, 3.1.3.104
   5-Amino-6-(5'-phosphoribitylamino)uracil + H2O -> 4-(1-D-Ribitylamino)-5-aminouracil + Phosphate  (chloroplast)

15. 6,7-Dimethyl-8-(1-D-ribityl)lumazine:6,7-dimethyl-8-(1-D-ribityl) lumazine 2,3-butanediyltransferase, EC 2.5.1.78, 2.5.1.9
   4-(1-D-Ribitylamino)-5-aminouracil + 3,4-dihydroxy-2-butanone 4-phosphate -> 6,7-Dimethyl-8-(1-D-ribityl)lumazine + 2 H2O + H+ + Phosphate  (chloroplast)

16. Riboflavin synthase, EC 2.5.1.9
   2 6,7-Dimethyl-8-(1-D-ribityl)lumazine + H+ -> 4-(1-D-Ribitylamino)-5-aminouracil + Riboflavin  (chloroplast)

17. D-ribulose 5-phosphate formate-lyase
   Alpha-D-Ribose 5-phosphate -> 3,4-dihydroxy-2-butanone 4-phosphate + Formate + H+  (chloroplast)

Subsystem: Riboflavin metabolism